modelSCE_Hemoglobin (edkerk/pcSecYeastSpecies): Reactions with no subsystem (part 54 of 121)
Organism: Saccharomyces cerevisiae S288C
21256 reactions and 874 genes.

11608. Mach_Ribosome_Assembly_Factors_complex_formation
   YAL005C_folding [cytoplasm] + YBR247C_folding [nucleus] + YCL031C_folding [nucleus] + YCL059C_folding [nucleus] + YCR057C_folding [nucleus] + YEL026W_folding [nucleus] + YER082C_folding [nucleus] + YER127W_folding [nucleus] + YHR148W_folding [nucleus] + YHR196W_folding [nucleus] + YIL035C_folding [cytoplasm] + YKL143W_folding [cytoplasm] + YKR060W_folding [nucleus] + YDL014W_folding [nucleus] + YDL148C_folding [nucleus] + YDL153C_folding [nucleus] + YDL213C_folding [nucleus] + YDR324C_folding [nucleus] + YDR339C_folding [nucleus] + YDR449C_folding [nucleus] + YGL120C_folding [nucleus] + YGR090W_folding [nucleus] + YGR128C_folding [nucleus] + YJL010C_folding [nucleus] + YJL069C_folding [nucleus] + YJL109C_folding [nucleus] + YJR002W_folding [nucleus] + YLL011W_folding [nucleus] + YLR129W_folding [nucleus] + YLR186W_folding [nucleus] + YLR197W_folding [nucleus] + YLR222C_folding [nucleus] + YLR409C_folding [nucleus] + YLR430W_folding [nucleus] + YML093W_folding [nucleus] + YMR093W_folding [nucleus] + YMR128W_folding [nucleus] + YMR229C_folding [nucleus] + YMR290C_folding [nucleus] + YNL075W_folding [nucleus] + YOL010W_folding [nucleus] + YOR004W_folding [mitochondrion] + YOR078W_folding [nucleus] + YOR310C_folding [nucleus] + YPL126W_folding [nucleus] + YPL217C_folding [cytoplasm] + YPR137W_folding [nucleus] + YPR144C_folding [nucleus] + YAL025C_folding [nucleus] + YBR267W_folding [cytoplasm] + YCL054W_folding [nucleus] + YCR072C_folding [nucleus] + YER002W_folding [nucleus] + YER006W_folding [nucleus] + YER126C_folding [nucleus] + YHR052W_folding [nucleus] + YHR066W_folding [nucleus] + YHR088W_folding [nucleus] + YHR170W_folding [cytoplasm] + YIR012W_folding [cytoplasm] + YIR026C_folding [nucleus] + YKL009W_folding [nucleus] + YKL082C_folding [nucleus] + YKL172W_folding [nucleus] + YKL186C_folding [nucleus] + YKR081C_folding [nucleus] + YDR087C_folding [nucleus] + YDR101C_folding [cytoplasm] + YDR312W_folding [nucleus] + YGL029W_folding [nucleus] + YGL099W_folding [cytoplasm] + YGL111W_folding [nucleus] + YGL173C_folding [cytoplasm] + YGR103W_folding [nucleus] + YGR245C_folding [nucleus] + YJL050W_folding [nucleus] + YLR002C_folding [nucleus] + YLR009W_folding [cytoplasm] + YLR074C_folding [cytoplasm] + YLR106C_folding [nucleus] + YLR175W_folding [nucleus] + YLR387C_folding [cytoplasm] + YLR449W_folding [nucleus] + YML074C_folding [nucleus] + YMR049C_folding [nucleus] + YNL002C_folding [nucleus] + YNL061W_folding [nucleus] + YNL110C_folding [cytoplasm] + YNR053C_folding [nucleus] + YOL077C_folding [nucleus] + YOR272W_folding [nucleus] + YOR294W_folding [nucleus] + YPL093W_folding [nucleus] + YPL146C_folding [nucleus] + YPL169C_folding [cytoplasm] + YPL211W_folding [cytoplasm] + YPR016C_folding [cytoplasm] + YPR143W_folding [nucleus] + YBL004W_folding [cytoplasm] + YEL055C_folding [nucleus] + YHR065C_folding [nucleus] + YHR169W_folding [nucleus] + YIL091C_folding [nucleus] + YKL078W_folding [nucleus] + YKL099C_folding [nucleus] + YDR021W_folding [nucleus] + YDR365C_folding [nucleus] + YGL019W_folding [cytoplasm] + YGL171W_folding [nucleus] + YGR081C_folding [nucleus] + YGR159C_folding [nucleus] + YGR251W_folding [nucleus] + YGR280C_folding [nucleus] + YJL033W_folding [nucleus] + YLR068W_folding [nucleus] + YLR336C_folding [nucleus] + YNL224C_folding [cytoplasm] + YNR054C_folding [nucleus] + YOR039W_folding [cytoplasm] + YOR061W_folding [cytoplasm] + YOR287C_folding [nucleus] + YPR112C_folding [nucleus] + YBR142W_folding [nucleus] + YHR085W_folding [nucleus] + YHR197W_folding [nucleus] + YKL014C_folding [nucleus] + YKL021C_folding [nucleus] + YKR024C_folding [nucleus] + YFL002C_folding [nucleus] + YFR001W_folding [nucleus] + YDL031W_folding [nucleus] + YDR060W_folding [nucleus] + YDR412W_folding [nucleus] + YDR496C_folding [nucleus] + YGL078C_folding [nucleus] + YGL246C_folding [nucleus] + YGR276C_folding [nucleus] + YJL122W_folding [cytoplasm] + YJR041C_folding [nucleus] + YLL008W_folding [nucleus] + YLL024C_folding [extracellular] + YLL034C_folding [nucleus] + YLR022C_folding [cytoplasm] + YLR059C_folding [mitochondrion] + YLR221C_folding [nucleus] + YLR276C_folding [nucleus] + YLR397C_folding [cytoplasm] + YMR285C_folding [cytoplasm] + YNL112W_folding [cytoplasm] + YNL163C_folding [cytoplasm] + YNL182C_folding [nucleus] + YNL227C_folding [nucleus] + YNR038W_folding [nucleus] + YOL041C_folding [nucleus] + YOL144W_folding [nucleus] + YOR048C_folding [nucleus] + YOR206W_folding [nucleus] + YPL012W_folding [cytoplasm] + YPL043W_folding [nucleus] -> Mach_Ribosome_Assembly_Factors_complex [cytoplasm]

11609. YAL025C Misfolding
   YAL025C_folding -> YAL025C_misfolding  (nucleus)

11610. YAL025C Misfolding
   YAL025C_misfolding -> YAL025C_subunit  (nucleus)

11611. YBR142W folding into n
   YBR142W_peptide -> YBR142W_folding  (nucleus)

11612. YBR142W Misfolding
   YBR142W_folding -> YBR142W_misfolding  (nucleus)

11613. YBR142W Misfolding
   YBR142W_misfolding -> YBR142W_subunit  (nucleus)

11614. YBR247C folding into n
   YBR247C_peptide -> YBR247C_folding  (nucleus)

11615. YBR247C Misfolding
   YBR247C_folding -> YBR247C_misfolding  (nucleus)

11616. YBR247C Misfolding
   YBR247C_misfolding -> YBR247C_subunit  (nucleus)

11617. YCL031C folding into n
   YCL031C_peptide -> YCL031C_folding  (nucleus)

11618. YCL031C Misfolding
   YCL031C_folding -> YCL031C_misfolding  (nucleus)

11619. YCL031C Misfolding
   YCL031C_misfolding -> YCL031C_subunit  (nucleus)

11620. YCL054W folding into n
   YCL054W_peptide -> YCL054W_folding  (nucleus)

11621. YCL054W Misfolding
   YCL054W_folding -> YCL054W_misfolding  (nucleus)

11622. YCL054W Misfolding
   YCL054W_misfolding -> YCL054W_subunit  (nucleus)

11623. YCL059C folding into n
   YCL059C_peptide -> YCL059C_folding  (nucleus)

11624. YCL059C Misfolding
   YCL059C_folding -> YCL059C_misfolding  (nucleus)

11625. YCL059C Misfolding
   YCL059C_misfolding -> YCL059C_subunit  (nucleus)

11626. YCR057C folding into n
   YCR057C_peptide -> YCR057C_folding  (nucleus)

11627. YCR057C Misfolding
   YCR057C_folding -> YCR057C_misfolding  (nucleus)

11628. YCR057C Misfolding
   YCR057C_misfolding -> YCR057C_subunit  (nucleus)

11629. YCR072C folding into n
   YCR072C_peptide -> YCR072C_folding  (nucleus)

11630. YCR072C Misfolding
   YCR072C_folding -> YCR072C_misfolding  (nucleus)

11631. YCR072C Misfolding
   YCR072C_misfolding -> YCR072C_subunit  (nucleus)

11632. YDL014W folding into n
   YDL014W_peptide -> YDL014W_folding  (nucleus)

11633. YDL014W Misfolding
   YDL014W_folding -> YDL014W_misfolding  (nucleus)

11634. YDL014W Misfolding
   YDL014W_misfolding -> YDL014W_subunit  (nucleus)

11635. YDL031W folding into n
   YDL031W_peptide -> YDL031W_folding  (nucleus)

11636. YDL031W Misfolding
   YDL031W_folding -> YDL031W_misfolding  (nucleus)

11637. YDL031W Misfolding
   YDL031W_misfolding -> YDL031W_subunit  (nucleus)

11638. YDL148C folding into n
   YDL148C_peptide -> YDL148C_folding  (nucleus)

11639. YDL148C Misfolding
   YDL148C_folding -> YDL148C_misfolding  (nucleus)

11640. YDL148C Misfolding
   YDL148C_misfolding -> YDL148C_subunit  (nucleus)

11641. YDL153C folding into n
   YDL153C_peptide -> YDL153C_folding  (nucleus)

11642. YDL153C Misfolding
   YDL153C_folding -> YDL153C_misfolding  (nucleus)

11643. YDL153C Misfolding
   YDL153C_misfolding -> YDL153C_subunit  (nucleus)

11644. YDL213C folding into n
   YDL213C_peptide -> YDL213C_folding  (nucleus)

11645. YDL213C Misfolding
   YDL213C_folding -> YDL213C_misfolding  (nucleus)

11646. YDL213C Misfolding
   YDL213C_misfolding -> YDL213C_subunit  (nucleus)

11647. YDR021W folding into n
   YDR021W_peptide -> YDR021W_folding  (nucleus)

11648. YDR021W Misfolding
   YDR021W_folding -> YDR021W_misfolding  (nucleus)

11649. YDR021W Misfolding
   YDR021W_misfolding -> YDR021W_subunit  (nucleus)

11650. YDR060W folding into n
   YDR060W_peptide -> YDR060W_folding  (nucleus)

11651. YDR060W Misfolding
   YDR060W_folding -> YDR060W_misfolding  (nucleus)

11652. YDR060W Misfolding
   YDR060W_misfolding -> YDR060W_subunit  (nucleus)

11653. YDR087C folding into n
   YDR087C_peptide -> YDR087C_folding  (nucleus)

11654. YDR087C Misfolding
   YDR087C_folding -> YDR087C_misfolding  (nucleus)

11655. YDR087C Misfolding
   YDR087C_misfolding -> YDR087C_subunit  (nucleus)

11656. YDR312W folding into n
   YDR312W_peptide -> YDR312W_folding  (nucleus)

11657. YDR312W Misfolding
   YDR312W_folding -> YDR312W_misfolding  (nucleus)

11658. YDR312W Misfolding
   YDR312W_misfolding -> YDR312W_subunit  (nucleus)

11659. YDR324C folding into n
   YDR324C_peptide -> YDR324C_folding  (nucleus)

11660. YDR324C Misfolding
   YDR324C_folding -> YDR324C_misfolding  (nucleus)

11661. YDR324C Misfolding
   YDR324C_misfolding -> YDR324C_subunit  (nucleus)

11662. YDR339C folding into n
   YDR339C_peptide -> YDR339C_folding  (nucleus)

11663. YDR339C Misfolding
   YDR339C_folding -> YDR339C_misfolding  (nucleus)

11664. YDR339C Misfolding
   YDR339C_misfolding -> YDR339C_subunit  (nucleus)

11665. YDR365C folding into n
   YDR365C_peptide -> YDR365C_folding  (nucleus)

11666. YDR365C Misfolding
   YDR365C_folding -> YDR365C_misfolding  (nucleus)

11667. YDR365C Misfolding
   YDR365C_misfolding -> YDR365C_subunit  (nucleus)

11668. YDR412W folding into n
   YDR412W_peptide -> YDR412W_folding  (nucleus)

11669. YDR412W Misfolding
   YDR412W_folding -> YDR412W_misfolding  (nucleus)

11670. YDR412W Misfolding
   YDR412W_misfolding -> YDR412W_subunit  (nucleus)

11671. YDR449C folding into n
   YDR449C_peptide -> YDR449C_folding  (nucleus)

11672. YDR449C Misfolding
   YDR449C_folding -> YDR449C_misfolding  (nucleus)

11673. YDR449C Misfolding
   YDR449C_misfolding -> YDR449C_subunit  (nucleus)

11674. YDR496C folding into n
   YDR496C_peptide -> YDR496C_folding  (nucleus)

11675. YDR496C Misfolding
   YDR496C_folding -> YDR496C_misfolding  (nucleus)

11676. YDR496C Misfolding
   YDR496C_misfolding -> YDR496C_subunit  (nucleus)

11677. YEL026W folding into n
   YEL026W_peptide -> YEL026W_folding  (nucleus)

11678. YEL026W Misfolding
   YEL026W_folding -> YEL026W_misfolding  (nucleus)

11679. YEL026W Misfolding
   YEL026W_misfolding -> YEL026W_subunit  (nucleus)

11680. YEL055C folding into n
   YEL055C_peptide -> YEL055C_folding  (nucleus)

11681. YEL055C Misfolding
   YEL055C_folding -> YEL055C_misfolding  (nucleus)

11682. YEL055C Misfolding
   YEL055C_misfolding -> YEL055C_subunit  (nucleus)

11683. YER002W folding into n
   YER002W_peptide -> YER002W_folding  (nucleus)

11684. YER002W Misfolding
   YER002W_folding -> YER002W_misfolding  (nucleus)

11685. YER002W Misfolding
   YER002W_misfolding -> YER002W_subunit  (nucleus)

11686. YER006W folding into n
   YER006W_peptide -> YER006W_folding  (nucleus)

11687. YER006W Misfolding
   YER006W_folding -> YER006W_misfolding  (nucleus)

11688. YER006W Misfolding
   YER006W_misfolding -> YER006W_subunit  (nucleus)

11689. YER082C folding into n
   YER082C_peptide -> YER082C_folding  (nucleus)

11690. YER082C Misfolding
   YER082C_folding -> YER082C_misfolding  (nucleus)

11691. YER082C Misfolding
   YER082C_misfolding -> YER082C_subunit  (nucleus)

11692. YER126C folding into n
   YER126C_peptide -> YER126C_folding  (nucleus)

11693. YER126C Misfolding
   YER126C_folding -> YER126C_misfolding  (nucleus)

11694. YER126C Misfolding
   YER126C_misfolding -> YER126C_subunit  (nucleus)

11695. YER127W folding into n
   YER127W_peptide -> YER127W_folding  (nucleus)

11696. YER127W Misfolding
   YER127W_folding -> YER127W_misfolding  (nucleus)

11697. YER127W Misfolding
   YER127W_misfolding -> YER127W_subunit  (nucleus)

11698. YFL002C folding into n
   YFL002C_peptide -> YFL002C_folding  (nucleus)

11699. YFL002C Misfolding
   YFL002C_folding -> YFL002C_misfolding  (nucleus)

11700. YFL002C Misfolding
   YFL002C_misfolding -> YFL002C_subunit  (nucleus)

11701. YFR001W folding into n
   YFR001W_peptide -> YFR001W_folding  (nucleus)

11702. YFR001W Misfolding
   YFR001W_folding -> YFR001W_misfolding  (nucleus)

11703. YFR001W Misfolding
   YFR001W_misfolding -> YFR001W_subunit  (nucleus)

11704. YGL029W folding into n
   YGL029W_peptide -> YGL029W_folding  (nucleus)

11705. YGL029W Misfolding
   YGL029W_folding -> YGL029W_misfolding  (nucleus)

11706. YGL029W Misfolding
   YGL029W_misfolding -> YGL029W_subunit  (nucleus)

11707. YGL078C folding into n
   YGL078C_peptide -> YGL078C_folding  (nucleus)

11708. YGL078C Misfolding
   YGL078C_folding -> YGL078C_misfolding  (nucleus)

11709. YGL078C Misfolding
   YGL078C_misfolding -> YGL078C_subunit  (nucleus)

11710. YGL111W folding into n
   YGL111W_peptide -> YGL111W_folding  (nucleus)

11711. YGL111W Misfolding
   YGL111W_folding -> YGL111W_misfolding  (nucleus)

11712. YGL111W Misfolding
   YGL111W_misfolding -> YGL111W_subunit  (nucleus)

11713. YGL120C folding into n
   YGL120C_peptide -> YGL120C_folding  (nucleus)

11714. YGL120C Misfolding
   YGL120C_folding -> YGL120C_misfolding  (nucleus)

11715. YGL120C Misfolding
   YGL120C_misfolding -> YGL120C_subunit  (nucleus)

11716. YGL171W folding into n
   YGL171W_peptide -> YGL171W_folding  (nucleus)

11717. YGL171W Misfolding
   YGL171W_folding -> YGL171W_misfolding  (nucleus)

11718. YGL171W Misfolding
   YGL171W_misfolding -> YGL171W_subunit  (nucleus)

11719. YGL246C folding into n
   YGL246C_peptide -> YGL246C_folding  (nucleus)

11720. YGL246C Misfolding
   YGL246C_folding -> YGL246C_misfolding  (nucleus)

11721. YGL246C Misfolding
   YGL246C_misfolding -> YGL246C_subunit  (nucleus)

11722. YGR081C folding into n
   YGR081C_peptide -> YGR081C_folding  (nucleus)

11723. YGR081C Misfolding
   YGR081C_folding -> YGR081C_misfolding  (nucleus)

11724. YGR081C Misfolding
   YGR081C_misfolding -> YGR081C_subunit  (nucleus)

11725. YGR090W folding into n
   YGR090W_peptide -> YGR090W_folding  (nucleus)

11726. YGR090W Misfolding
   YGR090W_folding -> YGR090W_misfolding  (nucleus)

11727. YGR090W Misfolding
   YGR090W_misfolding -> YGR090W_subunit  (nucleus)

11728. YGR103W folding into n
   YGR103W_peptide -> YGR103W_folding  (nucleus)

11729. YGR103W Misfolding
   YGR103W_folding -> YGR103W_misfolding  (nucleus)

11730. YGR103W Misfolding
   YGR103W_misfolding -> YGR103W_subunit  (nucleus)

11731. YGR128C folding into n
   YGR128C_peptide -> YGR128C_folding  (nucleus)

11732. YGR128C Misfolding
   YGR128C_folding -> YGR128C_misfolding  (nucleus)

11733. YGR128C Misfolding
   YGR128C_misfolding -> YGR128C_subunit  (nucleus)

11734. YGR159C folding into n
   YGR159C_peptide -> YGR159C_folding  (nucleus)

11735. YGR159C Misfolding
   YGR159C_folding -> YGR159C_misfolding  (nucleus)

11736. YGR159C Misfolding
   YGR159C_misfolding -> YGR159C_subunit  (nucleus)

11737. YGR245C folding into n
   YGR245C_peptide -> YGR245C_folding  (nucleus)

11738. YGR245C Misfolding
   YGR245C_folding -> YGR245C_misfolding  (nucleus)

11739. YGR245C Misfolding
   YGR245C_misfolding -> YGR245C_subunit  (nucleus)

11740. YGR251W folding into n
   YGR251W_peptide -> YGR251W_folding  (nucleus)

11741. YGR251W Misfolding
   YGR251W_folding -> YGR251W_misfolding  (nucleus)

11742. YGR251W Misfolding
   YGR251W_misfolding -> YGR251W_subunit  (nucleus)

11743. YGR276C folding into n
   YGR276C_peptide -> YGR276C_folding  (nucleus)

11744. YGR276C Misfolding
   YGR276C_folding -> YGR276C_misfolding  (nucleus)

11745. YGR276C Misfolding
   YGR276C_misfolding -> YGR276C_subunit  (nucleus)

11746. YGR280C folding into n
   YGR280C_peptide -> YGR280C_folding  (nucleus)

11747. YGR280C Misfolding
   YGR280C_folding -> YGR280C_misfolding  (nucleus)

11748. YGR280C Misfolding
   YGR280C_misfolding -> YGR280C_subunit  (nucleus)

11749. YHR052W folding into n
   YHR052W_peptide -> YHR052W_folding  (nucleus)

11750. YHR052W Misfolding
   YHR052W_folding -> YHR052W_misfolding  (nucleus)

11751. YHR052W Misfolding
   YHR052W_misfolding -> YHR052W_subunit  (nucleus)

11752. YHR065C folding into n
   YHR065C_peptide -> YHR065C_folding  (nucleus)

11753. YHR065C Misfolding
   YHR065C_folding -> YHR065C_misfolding  (nucleus)

11754. YHR065C Misfolding
   YHR065C_misfolding -> YHR065C_subunit  (nucleus)

11755. YHR066W folding into n
   YHR066W_peptide -> YHR066W_folding  (nucleus)

11756. YHR066W Misfolding
   YHR066W_folding -> YHR066W_misfolding  (nucleus)

11757. YHR066W Misfolding
   YHR066W_misfolding -> YHR066W_subunit  (nucleus)

11758. YHR085W folding into n
   YHR085W_peptide -> YHR085W_folding  (nucleus)

11759. YHR085W Misfolding
   YHR085W_folding -> YHR085W_misfolding  (nucleus)

11760. YHR085W Misfolding
   YHR085W_misfolding -> YHR085W_subunit  (nucleus)

11761. YHR088W folding into n
   YHR088W_peptide -> YHR088W_folding  (nucleus)

11762. YHR088W Misfolding
   YHR088W_folding -> YHR088W_misfolding  (nucleus)

11763. YHR088W Misfolding
   YHR088W_misfolding -> YHR088W_subunit  (nucleus)

11764. YHR148W folding into n
   YHR148W_peptide -> YHR148W_folding  (nucleus)

11765. YHR148W Misfolding
   YHR148W_folding -> YHR148W_misfolding  (nucleus)

11766. YHR148W Misfolding
   YHR148W_misfolding -> YHR148W_subunit  (nucleus)

11767. YHR169W folding into n
   YHR169W_peptide -> YHR169W_folding  (nucleus)

11768. YHR169W Misfolding
   YHR169W_folding -> YHR169W_misfolding  (nucleus)

11769. YHR169W Misfolding
   YHR169W_misfolding -> YHR169W_subunit  (nucleus)

11770. YHR196W folding into n
   YHR196W_peptide -> YHR196W_folding  (nucleus)

11771. YHR196W Misfolding
   YHR196W_folding -> YHR196W_misfolding  (nucleus)

11772. YHR196W Misfolding
   YHR196W_misfolding -> YHR196W_subunit  (nucleus)

11773. YHR197W folding into n
   YHR197W_peptide -> YHR197W_folding  (nucleus)

11774. YHR197W Misfolding
   YHR197W_folding -> YHR197W_misfolding  (nucleus)

11775. YHR197W Misfolding
   YHR197W_misfolding -> YHR197W_subunit  (nucleus)

11776. YIL091C folding into n
   YIL091C_peptide -> YIL091C_folding  (nucleus)

11777. YIL091C Misfolding
   YIL091C_folding -> YIL091C_misfolding  (nucleus)

11778. YIL091C Misfolding
   YIL091C_misfolding -> YIL091C_subunit  (nucleus)

11779. YIL148W folding into n
   YIL148W_peptide -> YIL148W_folding  (nucleus)

11780. Mach_Ribosome_complex_formation
   YGR214W_folding [cytoplasm] + YLR048W_folding [cytoplasm] + YLR441C_folding [cytoplasm] + YML063W_folding [cytoplasm] + YGL123W_folding [cytoplasm] + YNL178W_folding [cytoplasm] + YJR145C_folding [cytoplasm] + YHR203C_folding [cytoplasm] + YJR123W_folding [cytoplasm] + YPL090C_folding [cytoplasm] + YBR181C_folding [cytoplasm] + YOR096W_folding [cytoplasm] + YNL096C_folding [cytoplasm] + YBL072C_folding [cytoplasm] + YER102W_folding [cytoplasm] + YPL081W_folding [cytoplasm] + YBR189W_folding [cytoplasm] + YOR293W_folding [cytoplasm] + YMR230W_folding [cytoplasm] + YDR025W_folding [cytoplasm] + YBR048W_folding [cytoplasm] + YOR369C_folding [cytoplasm] + YDR064W_folding [cytoplasm] + YCR031C_folding [cytoplasm] + YJL191W_folding [cytoplasm] + YOL040C_folding [cytoplasm] + YMR143W_folding [cytoplasm] + YDL083C_folding [cytoplasm] + YML024W_folding [cytoplasm] + YDR447C_folding [cytoplasm] + YDR450W_folding [cytoplasm] + YML026C_folding [cytoplasm] + YOL121C_folding [cytoplasm] + YNL302C_folding [cytoplasm] + YHL015W_folding [cytoplasm] + YKR057W_folding [cytoplasm] + YJL136C_folding [cytoplasm] + YJL190C_folding [cytoplasm] + YLR367W_folding [cytoplasm] + YGR118W_folding [cytoplasm] + YPR132W_folding [cytoplasm] + YER074W_folding [cytoplasm] + YIL069C_folding [cytoplasm] + YGR027C_folding [cytoplasm] + YLR333C_folding [cytoplasm] + YGL189C_folding [cytoplasm] + YER131W_folding [cytoplasm] + YKL156W_folding [cytoplasm] + YHR021C_folding [cytoplasm] + YLR264W_folding [cytoplasm] + YLR388W_folding [cytoplasm] + YDL061C_folding [cytoplasm] + YLR287C_A_folding [cytoplasm] + YOR182C_folding [cytoplasm] + YLR167W_folding [nucleus] + YMR116C_folding [cytoplasm] + YPL220W_folding [cytoplasm] + YGL135W_folding [cytoplasm] + YFR031C_A_folding [cytoplasm] + YIL018W_folding [cytoplasm] + YOR063W_folding [cytoplasm] + YBR031W_folding [cytoplasm] + YDR012W_folding [cytoplasm] + YPL131W_folding [cytoplasm] + YML073C_folding [cytoplasm] + YLR448W_folding [cytoplasm] + YGL076C_folding [cytoplasm] + YPL198W_folding [cytoplasm] + YHL033C_folding [cytoplasm] + YLL045C_folding [cytoplasm] + YGL147C_folding [cytoplasm] + YLR075W_folding [cytoplasm] + YPR102C_folding [cytoplasm] + YGR085C_folding [cytoplasm] + YEL054C_folding [cytoplasm] + YDR418W_folding [cytoplasm] + YDL082W_folding [cytoplasm] + YMR142C_folding [cytoplasm] + YKL006W_folding [cytoplasm] + YHL001W_folding [cytoplasm] + YLR029C_folding [cytoplasm] + YMR121C_folding [cytoplasm] + YIL133C_folding [cytoplasm] + YNL069C_folding [cytoplasm] + YKL180W_folding [cytoplasm] + YJL177W_folding [cytoplasm] + YOL120C_folding [cytoplasm] + YNL301C_folding [cytoplasm] + YBR084C_A_folding [cytoplasm] + YBL027W_folding [cytoplasm] + YBR191W_folding [cytoplasm] + YPL079W_folding [cytoplasm] + YLR061W_folding [cytoplasm] + YFL034C_A_folding [cytoplasm] + YBL087C_folding [cytoplasm] + YER117W_folding [cytoplasm] + YGL031C_folding [cytoplasm] + YGR148C_folding [cytoplasm] + YOL127W_folding [cytoplasm] + YLR344W_folding [cytoplasm] + YGR034W_folding [cytoplasm] + YHR010W_folding [cytoplasm] + YDR471W_folding [cytoplasm] + YGL103W_folding [cytoplasm] + YFR032C_A_folding [cytoplasm] + YGL030W_folding [cytoplasm] + YDL075W_folding [cytoplasm] + YLR406C_folding [cytoplasm] + YBL092W_folding [cytoplasm] + YPL143W_folding [cytoplasm] + YOR234C_folding [cytoplasm] + YER056C_A_folding [cytoplasm] + YIL052C_folding [cytoplasm] + YDL191W_folding [cytoplasm] + YDL136W_folding [cytoplasm] + YMR194W_folding [cytoplasm] + YPL249C_A_folding [cytoplasm] + YLR185W_folding [cytoplasm] + YDR500C_folding [cytoplasm] + YLR325C_folding [cytoplasm] + YJL189W_folding [cytoplasm] + YIL148W_folding [nucleus] + YKR094C_folding [nucleus] + YDL184C_folding [cytoplasm] + YDL133C_A_folding [cytoplasm] + YNL162W_folding [cytoplasm] + YHR141C_folding [cytoplasm] + YPR043W_folding [cytoplasm] + YJR094W_A_folding [cytoplasm] + YLR340W_folding [cytoplasm] + YDL081C_folding [cytoplasm] + YOL039W_folding [cytoplasm] + YDR382W_folding [cytoplasm] + YOR267C_folding [cytoplasm] + YNL067W_folding [cytoplasm] + YMR242C_folding [cytoplasm] + YOR312C_folding [cytoplasm] + YDL130W_folding [cytoplasm] -> Mach_Ribosome_complex [cytoplasm]

11781. YIL148W Misfolding
   YIL148W_folding -> YIL148W_misfolding  (nucleus)

11782. YIL148W Misfolding
   YIL148W_misfolding -> YIL148W_subunit  (nucleus)

11783. YIR026C folding into n
   YIR026C_peptide -> YIR026C_folding  (nucleus)

11784. YIR026C Misfolding
   YIR026C_folding -> YIR026C_misfolding  (nucleus)

11785. YIR026C Misfolding
   YIR026C_misfolding -> YIR026C_subunit  (nucleus)

11786. YJL010C folding into n
   YJL010C_peptide -> YJL010C_folding  (nucleus)

11787. YJL010C Misfolding
   YJL010C_folding -> YJL010C_misfolding  (nucleus)

11788. YJL010C Misfolding
   YJL010C_misfolding -> YJL010C_subunit  (nucleus)

11789. YJL033W folding into n
   YJL033W_peptide -> YJL033W_folding  (nucleus)

11790. YJL033W Misfolding
   YJL033W_folding -> YJL033W_misfolding  (nucleus)

11791. YJL033W Misfolding
   YJL033W_misfolding -> YJL033W_subunit  (nucleus)

11792. YJL050W folding into n
   YJL050W_peptide -> YJL050W_folding  (nucleus)

11793. YJL050W Misfolding
   YJL050W_folding -> YJL050W_misfolding  (nucleus)

11794. YJL050W Misfolding
   YJL050W_misfolding -> YJL050W_subunit  (nucleus)

11795. YJL069C folding into n
   YJL069C_peptide -> YJL069C_folding  (nucleus)

11796. YJL069C Misfolding
   YJL069C_folding -> YJL069C_misfolding  (nucleus)

11797. YJL069C Misfolding
   YJL069C_misfolding -> YJL069C_subunit  (nucleus)

11798. YJL109C folding into n
   YJL109C_peptide -> YJL109C_folding  (nucleus)

11799. YJL109C Misfolding
   YJL109C_folding -> YJL109C_misfolding  (nucleus)

11800. YJL109C Misfolding
   YJL109C_misfolding -> YJL109C_subunit  (nucleus)

11801. YJR002W folding into n
   YJR002W_peptide -> YJR002W_folding  (nucleus)

11802. YJR002W Misfolding
   YJR002W_folding -> YJR002W_misfolding  (nucleus)

11803. YJR002W Misfolding
   YJR002W_misfolding -> YJR002W_subunit  (nucleus)

11804. YJR041C folding into n
   YJR041C_peptide -> YJR041C_folding  (nucleus)

11805. YJR041C Misfolding
   YJR041C_folding -> YJR041C_misfolding  (nucleus)

11806. YJR041C Misfolding
   YJR041C_misfolding -> YJR041C_subunit  (nucleus)

11807. YKL009W folding into n
   YKL009W_peptide -> YKL009W_folding  (nucleus)

11808. YKL009W Misfolding
   YKL009W_folding -> YKL009W_misfolding  (nucleus)

11809. YKL009W Misfolding
   YKL009W_misfolding -> YKL009W_subunit  (nucleus)

11810. YKL010C folding into n
   YKL010C_peptide -> YKL010C_folding  (nucleus)

11811. YKL010C Misfolding
   YKL010C_folding -> YKL010C_misfolding  (nucleus)

11812. YKL010C Misfolding
   YKL010C_misfolding -> YKL010C_subunit  (nucleus)

11813. YKL014C folding into n
   YKL014C_peptide -> YKL014C_folding  (nucleus)

11814. YKL014C Misfolding
   YKL014C_folding -> YKL014C_misfolding  (nucleus)

11815. YKL014C Misfolding
   YKL014C_misfolding -> YKL014C_subunit  (nucleus)

11816. YKL021C folding into n
   YKL021C_peptide -> YKL021C_folding  (nucleus)

11817. YKL021C Misfolding
   YKL021C_folding -> YKL021C_misfolding  (nucleus)

11818. YKL021C Misfolding
   YKL021C_misfolding -> YKL021C_subunit  (nucleus)

11819. YKL078W folding into n
   YKL078W_peptide -> YKL078W_folding  (nucleus)

11820. YKL078W Misfolding
   YKL078W_folding -> YKL078W_misfolding  (nucleus)

11821. YKL078W Misfolding
   YKL078W_misfolding -> YKL078W_subunit  (nucleus)

11822. YKL082C folding into n
   YKL082C_peptide -> YKL082C_folding  (nucleus)

11823. YKL082C Misfolding
   YKL082C_folding -> YKL082C_misfolding  (nucleus)

11824. YKL082C Misfolding
   YKL082C_misfolding -> YKL082C_subunit  (nucleus)

11825. YKL099C folding into n
   YKL099C_peptide -> YKL099C_folding  (nucleus)

11826. YKL099C Misfolding
   YKL099C_folding -> YKL099C_misfolding  (nucleus)

11827. YKL099C Misfolding
   YKL099C_misfolding -> YKL099C_subunit  (nucleus)

11828. YKL172W folding into n
   YKL172W_peptide -> YKL172W_folding  (nucleus)

11829. YKL172W Misfolding
   YKL172W_folding -> YKL172W_misfolding  (nucleus)

11830. YKL172W Misfolding
   YKL172W_misfolding -> YKL172W_subunit  (nucleus)

11831. YKL186C folding into n
   YKL186C_peptide -> YKL186C_folding  (nucleus)

11832. YKL186C Misfolding
   YKL186C_folding -> YKL186C_misfolding  (nucleus)

11833. YKL186C Misfolding
   YKL186C_misfolding -> YKL186C_subunit  (nucleus)

11834. YKR024C folding into n
   YKR024C_peptide -> YKR024C_folding  (nucleus)

11835. YKR024C Misfolding
   YKR024C_folding -> YKR024C_misfolding  (nucleus)

11836. YKR024C Misfolding
   YKR024C_misfolding -> YKR024C_subunit  (nucleus)

11837. YKR060W folding into n
   YKR060W_peptide -> YKR060W_folding  (nucleus)

11838. YKR060W Misfolding
   YKR060W_folding -> YKR060W_misfolding  (nucleus)

11839. YKR060W Misfolding
   YKR060W_misfolding -> YKR060W_subunit  (nucleus)

11840. YKR081C folding into n
   YKR081C_peptide -> YKR081C_folding  (nucleus)

11841. YKR081C Misfolding
   YKR081C_folding -> YKR081C_misfolding  (nucleus)

11842. YKR081C Misfolding
   YKR081C_misfolding -> YKR081C_subunit  (nucleus)

11843. YKR094C folding into n
   YKR094C_peptide -> YKR094C_folding  (nucleus)

11844. YKR094C Misfolding
   YKR094C_folding -> YKR094C_misfolding  (nucleus)

11845. YKR094C Misfolding
   YKR094C_misfolding -> YKR094C_subunit  (nucleus)

11846. YLL008W folding into n
   YLL008W_peptide -> YLL008W_folding  (nucleus)

11847. YLL008W Misfolding
   YLL008W_folding -> YLL008W_misfolding  (nucleus)

11848. YLL008W Misfolding
   YLL008W_misfolding -> YLL008W_subunit  (nucleus)

11849. YLL011W folding into n
   YLL011W_peptide -> YLL011W_folding  (nucleus)

11850. YLL011W Misfolding
   YLL011W_folding -> YLL011W_misfolding  (nucleus)

11851. YLL011W Misfolding
   YLL011W_misfolding -> YLL011W_subunit  (nucleus)

11852. YLL024C ERAD misfold sec Kar2p complex
   16 H2O + 16 ATP + YLL024C -> 16 H+ + 16 phosphate + 16 ADP + YLL024C_misf  (endoplasmic reticulum)

11853. YLL024C_ERAD2B
   YLL024C_misf -> YLL024C_misf_G1  (endoplasmic reticulum)

11854. YLL024C_ER no real function3
   YLL024C_misf_G1 -> YLL024C_misf_G2  (endoplasmic reticulum)

11855. YLL024C_ER no real function4
   YLL024C_misf_G2 -> YLL024C_misf_G3  (endoplasmic reticulum)

11856. YLL024C_GPImisfoldII
   YLL024C_misf_G3 -> YLL024C_misf_G4  (endoplasmic reticulum)

11857. YLL024C_Survaliancecplx formation of misfoled protein_Yos9p_Hrd3p_Hrd1p_Usa1p_Der1p
   YLL024C_misf_G4 -> YLL024C_misf_G5  (endoplasmic reticulum)

11858. YLL024C_cycle_accumulation
   YLL024C_misf -> YLL024C_misf2  (endoplasmic reticulum)

11859. YLL024C cycle accumulation sec acc kar2p complex
   160 H2O + 160 ATP + YLL024C_misf2 -> 160 H+ + 160 phosphate + 160 ADP + YLL024C_misfolding_acc  (endoplasmic reticulum)

11860. YLL024C ERAD sec Dsk2p Rad23p Uba1p complex
   YLL024C_misf_G6 -> YLL024C_misfolding  (cytoplasm)

11861. YLL024C_degradation_misfolding_c
   YLL024C_misfolding -> YLL024C_subunit  (cytoplasm)

11862. r_YLL024C_subunit_degradation
   830 H2O + 830 ATP + YLL024C_subunit -> 830 H+ + 830 phosphate + 53 L-glutamate + 9 L-methionine + 59 L-alanine + 24 L-glutamine + 830 ADP + 48 L-aspartate + 49 L-glycine + 26 L-arginine + 32 L-asparagine + 39 L-serine + 3 L-cysteine + 5 L-histidine + 38 L-isoleucine + 28 L-proline + 45 L-threonine + L-tryptophan + 10 L-tyrosine + 48 L-leucine + 52 L-lysine + 28 L-phenylalanine + 43 L-valine  (cytoplasm)

11863. YLL024C_s_COPII_normal_ERGL1A_sec_Sec12p_Sar1p_Sec23p_Sec24p_Erv29p_Bet1p_Bos1p_complex Pre budding complex forming for soluble proteins
   H2O + GTP + YLL024C -> H+ + phosphate + GDP + YLL024C_COP_coated  (endoplasmic reticulum)

11864. YLL024C Mature
   YLL024C -> YLL024C_mature  (Golgi)

11865. YLL034C folding into n
   YLL034C_peptide -> YLL034C_folding  (nucleus)

11866. YLL034C Misfolding
   YLL034C_folding -> YLL034C_misfolding  (nucleus)

11867. YLL034C Misfolding
   YLL034C_misfolding -> YLL034C_subunit  (nucleus)

11868. YLR002C folding into n
   YLR002C_peptide -> YLR002C_folding  (nucleus)

11869. YLR002C Misfolding
   YLR002C_folding -> YLR002C_misfolding  (nucleus)

11870. YLR002C Misfolding
   YLR002C_misfolding -> YLR002C_subunit  (nucleus)

11871. YLR059C folding into m
   YLR059C_peptide -> YLR059C_folding  (mitochondrion)

11872. YLR059C Misfolding
   YLR059C_folding -> YLR059C_misfolding  (mitochondrion)

11873. YLR059C Misfolding
   YLR059C_misfolding -> YLR059C_subunit  (mitochondrion)

11874. YLR068W folding into n
   YLR068W_peptide -> YLR068W_folding  (nucleus)

11875. YLR068W Misfolding
   YLR068W_folding -> YLR068W_misfolding  (nucleus)

11876. YLR068W Misfolding
   YLR068W_misfolding -> YLR068W_subunit  (nucleus)

11877. YLR106C folding into n
   YLR106C_peptide -> YLR106C_folding  (nucleus)

11878. YLR106C Misfolding
   YLR106C_folding -> YLR106C_misfolding  (nucleus)

11879. YLR106C Misfolding
   YLR106C_misfolding -> YLR106C_subunit  (nucleus)

11880. YLR129W folding into n
   YLR129W_peptide -> YLR129W_folding  (nucleus)

11881. YLR129W Misfolding
   YLR129W_folding -> YLR129W_misfolding  (nucleus)

11882. YLR129W Misfolding
   YLR129W_misfolding -> YLR129W_subunit  (nucleus)

11883. YLR167W folding into n
   YLR167W_peptide -> YLR167W_folding  (nucleus)

11884. YLR167W Misfolding
   YLR167W_folding -> YLR167W_misfolding  (nucleus)

11885. YLR167W Misfolding
   YLR167W_misfolding -> YLR167W_subunit  (nucleus)

11886. YLR175W folding into n
   YLR175W_peptide -> YLR175W_folding  (nucleus)

11887. YLR175W Misfolding
   YLR175W_folding -> YLR175W_misfolding  (nucleus)

11888. YLR175W Misfolding
   YLR175W_misfolding -> YLR175W_subunit  (nucleus)

11889. YLR186W folding into n
   YLR186W_peptide -> YLR186W_folding  (nucleus)

11890. YLR186W Misfolding
   YLR186W_folding -> YLR186W_misfolding  (nucleus)

11891. YLR186W Misfolding
   YLR186W_misfolding -> YLR186W_subunit  (nucleus)

11892. YLR197W folding into n
   YLR197W_peptide -> YLR197W_folding  (nucleus)

11893. YLR197W Misfolding
   YLR197W_folding -> YLR197W_misfolding  (nucleus)

11894. YLR197W Misfolding
   YLR197W_misfolding -> YLR197W_subunit  (nucleus)

11895. YLR221C folding into n
   YLR221C_peptide -> YLR221C_folding  (nucleus)

11896. YLR221C Misfolding
   YLR221C_folding -> YLR221C_misfolding  (nucleus)

11897. YLR221C Misfolding
   YLR221C_misfolding -> YLR221C_subunit  (nucleus)

11898. YLR222C folding into n
   YLR222C_peptide -> YLR222C_folding  (nucleus)

11899. YLR222C Misfolding
   YLR222C_folding -> YLR222C_misfolding  (nucleus)

11900. YLR222C Misfolding
   YLR222C_misfolding -> YLR222C_subunit  (nucleus)

11901. YLR276C folding into n
   YLR276C_peptide -> YLR276C_folding  (nucleus)

11902. YLR276C Misfolding
   YLR276C_folding -> YLR276C_misfolding  (nucleus)

11903. YLR276C Misfolding
   YLR276C_misfolding -> YLR276C_subunit  (nucleus)

11904. YLR336C folding into n
   YLR336C_peptide -> YLR336C_folding  (nucleus)

11905. YLR336C Misfolding
   YLR336C_folding -> YLR336C_misfolding  (nucleus)

11906. YLR336C Misfolding
   YLR336C_misfolding -> YLR336C_subunit  (nucleus)

11907. YLR409C folding into n
   YLR409C_peptide -> YLR409C_folding  (nucleus)

11908. YLR409C Misfolding
   YLR409C_folding -> YLR409C_misfolding  (nucleus)

11909. YLR409C Misfolding
   YLR409C_misfolding -> YLR409C_subunit  (nucleus)

11910. YLR430W folding into n
   YLR430W_peptide -> YLR430W_folding  (nucleus)

11911. YLR430W Misfolding
   YLR430W_folding -> YLR430W_misfolding  (nucleus)

11912. YLR430W Misfolding
   YLR430W_misfolding -> YLR430W_subunit  (nucleus)

11913. YLR449W folding into n
   YLR449W_peptide -> YLR449W_folding  (nucleus)

11914. YLR449W Misfolding
   YLR449W_folding -> YLR449W_misfolding  (nucleus)

11915. YLR449W Misfolding
   YLR449W_misfolding -> YLR449W_subunit  (nucleus)

11916. YML074C folding into n
   YML074C_peptide -> YML074C_folding  (nucleus)

11917. YML074C Misfolding
   YML074C_folding -> YML074C_misfolding  (nucleus)

11918. YML074C Misfolding
   YML074C_misfolding -> YML074C_subunit  (nucleus)

11919. YML093W folding into n
   YML093W_peptide -> YML093W_folding  (nucleus)

11920. YML093W Misfolding
   YML093W_folding -> YML093W_misfolding  (nucleus)

11921. YML093W Misfolding
   YML093W_misfolding -> YML093W_subunit  (nucleus)

11922. YMR049C folding into n
   YMR049C_peptide -> YMR049C_folding  (nucleus)

11923. YMR049C Misfolding
   YMR049C_folding -> YMR049C_misfolding  (nucleus)

11924. YMR049C Misfolding
   YMR049C_misfolding -> YMR049C_subunit  (nucleus)

11925. YMR093W folding into n
   YMR093W_peptide -> YMR093W_folding  (nucleus)

11926. YMR093W Misfolding
   YMR093W_folding -> YMR093W_misfolding  (nucleus)

11927. YMR093W Misfolding
   YMR093W_misfolding -> YMR093W_subunit  (nucleus)

11928. YMR128W folding into n
   YMR128W_peptide -> YMR128W_folding  (nucleus)

11929. YMR128W Misfolding
   YMR128W_folding -> YMR128W_misfolding  (nucleus)

11930. YMR128W Misfolding
   YMR128W_misfolding -> YMR128W_subunit  (nucleus)

11931. YMR229C folding into n
   YMR229C_peptide -> YMR229C_folding  (nucleus)

11932. YMR229C Misfolding
   YMR229C_folding -> YMR229C_misfolding  (nucleus)

11933. YMR229C Misfolding
   YMR229C_misfolding -> YMR229C_subunit  (nucleus)

11934. YMR290C folding into n
   YMR290C_peptide -> YMR290C_folding  (nucleus)

11935. YMR290C Misfolding
   YMR290C_folding -> YMR290C_misfolding  (nucleus)

11936. YMR290C Misfolding
   YMR290C_misfolding -> YMR290C_subunit  (nucleus)

11937. YNL002C folding into n
   YNL002C_peptide -> YNL002C_folding  (nucleus)

11938. YNL002C Misfolding
   YNL002C_folding -> YNL002C_misfolding  (nucleus)

11939. YNL002C Misfolding
   YNL002C_misfolding -> YNL002C_subunit  (nucleus)

11940. YNL061W folding into n
   YNL061W_peptide -> YNL061W_folding  (nucleus)

11941. YNL061W Misfolding
   YNL061W_folding -> YNL061W_misfolding  (nucleus)

11942. YNL061W Misfolding
   YNL061W_misfolding -> YNL061W_subunit  (nucleus)

11943. YNL075W folding into n
   YNL075W_peptide -> YNL075W_folding  (nucleus)

11944. YNL075W Misfolding
   YNL075W_folding -> YNL075W_misfolding  (nucleus)

11945. YNL075W Misfolding
   YNL075W_misfolding -> YNL075W_subunit  (nucleus)

11946. YNL182C folding into n
   YNL182C_peptide -> YNL182C_folding  (nucleus)

11947. YNL182C Misfolding
   YNL182C_folding -> YNL182C_misfolding  (nucleus)

11948. YNL182C Misfolding
   YNL182C_misfolding -> YNL182C_subunit  (nucleus)

11949. YNL227C folding into n
   YNL227C_peptide -> YNL227C_folding  (nucleus)

11950. YNL227C Misfolding
   YNL227C_folding -> YNL227C_misfolding  (nucleus)

11951. YNL227C Misfolding
   YNL227C_misfolding -> YNL227C_subunit  (nucleus)

11952. YNR038W folding into n
   YNR038W_peptide -> YNR038W_folding  (nucleus)

11953. YNR038W Misfolding
   YNR038W_folding -> YNR038W_misfolding  (nucleus)

11954. YNR038W Misfolding
   YNR038W_misfolding -> YNR038W_subunit  (nucleus)

11955. YNR053C folding into n
   YNR053C_peptide -> YNR053C_folding  (nucleus)

11956. YNR053C Misfolding
   YNR053C_folding -> YNR053C_misfolding  (nucleus)

11957. YNR053C Misfolding
   YNR053C_misfolding -> YNR053C_subunit  (nucleus)

11958. YNR054C folding into n
   YNR054C_peptide -> YNR054C_folding  (nucleus)

11959. YNR054C Misfolding
   YNR054C_folding -> YNR054C_misfolding  (nucleus)

11960. YNR054C Misfolding
   YNR054C_misfolding -> YNR054C_subunit  (nucleus)

11961. YOL010W folding into n
   YOL010W_peptide -> YOL010W_folding  (nucleus)

11962. YOL010W Misfolding
   YOL010W_folding -> YOL010W_misfolding  (nucleus)

11963. YOL010W Misfolding
   YOL010W_misfolding -> YOL010W_subunit  (nucleus)

11964. YOL041C folding into n
   YOL041C_peptide -> YOL041C_folding  (nucleus)

11965. YOL041C Misfolding
   YOL041C_folding -> YOL041C_misfolding  (nucleus)

11966. YOL041C Misfolding
   YOL041C_misfolding -> YOL041C_subunit  (nucleus)

11967. YOL077C folding into n
   YOL077C_peptide -> YOL077C_folding  (nucleus)

11968. YOL077C Misfolding
   YOL077C_folding -> YOL077C_misfolding  (nucleus)

11969. YOL077C Misfolding
   YOL077C_misfolding -> YOL077C_subunit  (nucleus)